Vancomycin resistance - Streptococcus sp. VT 162
KEGG pathway stv01502
Organism: Streptococcus sp. VT 162 (Prokaryotes > Bacteria > Bacilli > Streptococcus)
The steps and any description are KEGG's general ones. This genome's genes are matched to them by orthology.
Class: Human Diseases > Drug resistance: antimicrobial

Genes:
- V470_02585: D-alanine--D-alanine ligase [K01921; EC 6.3.2.4]
- V470_02430: alanine racemase [K01775; EC 5.1.1.1]
- V470_02590: UDP-N-acetylmuramoyl-tripeptide--D-alanyl-D-alanine ligase [K01929; EC 6.3.2.10]
- V470_01505: phospho-N-acetylmuramoyl-pentapeptide-transferase [K01000; EC 2.7.8.13]
- V470_06875: UDP-diphospho-muramoylpentapeptide beta-N-acetylglucosaminyltransferase [K02563; EC 2.4.1.227]
- V470_07125: D-alanyl-D-alanine carboxypeptidase [K07260; EC 3.4.17.14]
